model_iRV930 (hongzhonglu/AlphaGEM): Glyoxylate and dicarboxylate metabolism
Organism: an organism or community that the file does not name
14 reactions and 18 genes.

1. ATP+Acetate+CoA=>AMP+Diphosphate+Acetyl-CoA (R00235_C25__cyto), EC 6.2.1.1
   CoA + ATP + Acetate -> Acetyl-CoA + AMP + Diphosphate  (CYTOPLASM)
   Genes: ACS2 or ACS1

2. Acetyl-CoA+H2O+Glyoxylate=>(S)-Malate+CoA (R00472_C25__cyto), EC 2.3.3.9
   Acetyl-CoA + Glyoxylate + H2O -> CoA + (S)-Malate  (CYTOPLASM)
   Genes: MLS1

3. (S)-Malate+NAD+<=>Oxaloacetate+NADH+H+ (R00342_C25__cyto), EC 1.1.1.299, 1.1.1.37
   NAD+ + (S)-Malate <-> Oxaloacetate + NADH + H+  (CYTOPLASM)
   Genes: MDH1 or MDH1-3 or MDH1-1

4. 2Acetyl-CoA=>CoA+Acetoacetyl-CoA (R00238_C25__cyto), EC 2.3.1.9
   2 Acetyl-CoA -> CoA + Acetoacetyl-CoA  (CYTOPLASM)
   Genes: ERG10

5. ATP+L-Glutamate+Ammonia=>ADP+Orthophosphate+L-Glutamine (R00253_C25__cyto), EC 6.3.1.2
   Ammonia + ATP + L-Glutamate -> ADP + L-Glutamine + Orthophosphate  (CYTOPLASM)
   Genes: GLN1

6. (S)-Malate+NAD+<=>Oxaloacetate+NADH+H+ (R00342_C24__mito), EC 1.1.1.37
   (S)-Malate + NAD+ <-> H+ + Oxaloacetate + NADH  (mitochondrial)
   Genes: MDH1-3 or MDH1 or MDH1-1

7. Acetyl-CoA+H2O+Oxaloacetate=>Citrate+CoA (R00351_C24__mito), EC 2.3.3.1, 2.3.3.3
   H2O + Oxaloacetate + Acetyl-CoA -> Citrate + CoA  (mitochondrial)

8. Citrate<=>cis-Aconitate+H2O (R01325_C24__mito), EC 4.2.1.3
   Citrate <-> H2O + cis-Aconitate  (mitochondrial)
   Genes: ACO1 or ACO2

9. Isocitrate<=>cis-Aconitate+H2O (R01900_C24__mito), EC 4.2.1.3
   Isocitrate <-> H2O + cis-Aconitate  (mitochondrial)
   Genes: ACO1 or ACO2

10. 5,10-Methylenetetrahydrofolate+Glycine+H2O<=>Tetrahydrofolate+L-Serine (R00945_C25__cyto), EC 2.1.2.1
   Glycine + 4 H+ + 5,10-methylenetetrahydropteroyl tri-L-glutamate + H2O <-> L-Serine + Tetrahydropteroyltri-L-glutamate  (CYTOPLASM)
   Genes: SHM1 or SHM2

11. L-Formylkynurenine+H2O<=>Formate+L-Kynurenine (R01959_C25__cyto), EC 3.5.1.9
   H2O + L-Formylkynurenine <-> L-Kynurenine + Formate  (CYTOPLASM)
   Genes: BNA7

12. Formate+NAD+=>H++CO2+NADH (R00519_C25__cyto), EC 1.17.1.9
   Formate + NAD+ -> NADH + H+ + CO2  (CYTOPLASM)
   Genes: FDH1 or CAALFM_C503770CA or CAALFM_C210070WA

13. Isocitrate=>Succinate+Glyoxylate (R00479_C25__cyto), EC 4.1.3.1
   Isocitrate -> Succinate + Glyoxylate  (CYTOPLASM)
   Genes: ICL1

14. 2Hydrogenperoxide=>Oxygen+2H2O (R00009_C25__cyto), EC 1.11.1.21, 1.11.1.6
   2 Hydrogen peroxide -> Oxygen + 2 H2O  (CYTOPLASM)
   Genes: CAT1

Genes: ACS2, ACS1, GLN1, MLS1, MDH1-3, MDH1, MDH1-1, SHM1, SHM2, ACO1, ACO2, FDH1, CAALFM_C503770CA, CAALFM_C210070WA, BNA7, ERG10, ICL1, CAT1